KBase model GCF_000007565.2: Pyrimidine metabolism
Organism: Pseudomonas putida KT2440
42 reactions and 39 genes.
The model file names no subsystems; reactions are grouped by the subsystem or pathway that their identifiers have in BiGG, VMH, KEGG or MetaCyc, so a group may be only a fragment of its pathway.

1. ATP:CMP phosphotransferase (rxn00364_c0), EC 2.7.4.14, 2.7.4.25
   ATP + CMP + H+ <-> ADP + CDP  (cytosol)
   Genes: PP_1771

2. 2'-Deoxycytidine diphosphate:oxidized-thioredoxin 2'-oxidoreductase (rxn06076_c0), EC 1.17.4.1
   CDP + trdrd -> H2O + dCDP + trdox  (cytosol)
   Genes: PP_1177 or PP_1179

3. ATP:dCDP phosphotransferase (rxn01673_c0), EC 2.7.4.6
   ATP + dCDP <-> ADP + dCTP  (cytosol)
   Genes: PP_0849

4. dCTP aminohydrolase (rxn01672_c0), EC 3.5.4.13
   H2O + H+ + dCTP -> NH3 + dUTP  (cytosol)
   Genes: PP_1100

5. ATP:dUDP phosphotransferase (rxn01678_c0), EC 2.7.4.6
   ATP + dUDP <-> ADP + dUTP  (cytosol)
   Genes: PP_0849

6. dUTP nucleotidohydrolase (rxn01519_c0), EC 3.6.1.19, 3.6.1.23
   H2O + dUTP -> PPi + 2 H+ + dUMP  (cytosol)
   Genes: PP_5286

7. 2'-Deoxyuridine 5'-monophosphate phosphohydrolase (rxn01521_c0), EC 3.1.3.5
   H2O + dUMP -> Phosphate + Deoxyuridine  (cytosol)
   Genes: (PP_2531 and PP_1414) or PP_1620

8. deoxyuridine:orthophosphate 2-deoxy-D-ribosyltransferase (rxn01799_c0), EC 2.4.2.1, 2.4.2.23, 2.4.2.3
   Phosphate + Deoxyuridine <-> Uracil + deoxyribose-1-phosphate  (cytosol)
   Genes: PP_5158

9. uracil hydro-lyase (adding D-ribose 5-phosphate;pseudouridine-5'-phosphate-forming) (rxn00776_c0), EC 3.2.-.-, 4.2.1.70
   Uracil + ribose-5-phosphate -> H2O + Pseudouridine 5'-phosphate  (cytosol)
   Genes: (PP_4710 and PP_1191 and PP_1994) or (PP_1731 and PP_1906 and PP_1409 and PP_4778 and PP_4496 and PP_0623)

10. UMP:diphosphate phospho-alpha-D-ribosyltransferase (rxn00711_c0), EC 2.4.2.9
   Uracil + PRPP -> PPi + H+ + UMP  (cytosol)
   Genes: PP_4997 and PP_0746

11. Uridine 5'-monophosphate phosphohydrolase (rxn00708_c0), EC 3.1.3.5
   H2O + UMP -> Phosphate + Uridine  (cytosol)
   Genes: PP_2531 and PP_1414

12. ATP:UMP phosphotransferase (rxn00119_c0), EC 2.7.4.14, 2.7.4.22, 2.7.4.4
   ATP + H+ + UMP -> ADP + UDP  (cytosol)

13. 5,6-Dihydrouracil:NADP+ oxidoreductase (rxn00720_c0), EC 1.3.1.2
   NADP + Hydrouracil <-> NADPH + H+ + Uracil  (cytosol)
   Genes: PP_4038

14. thymidine:phosphate deoxy-alpha-D-ribosyltransferase (rxn01146_c0), EC 2.4.2.2, 2.4.2.4
   Phosphate + Thymidine <-> Thymine + deoxyribose-1-phosphate  (cytosol)
   Genes: PP_0788

15. 5,6-Dihydrothymine:NADP+ oxidoreductase (rxn01028_c0), EC 1.3.1.2
   NADP + Dihydrothymine <-> NADPH + H+ + Thymine  (cytosol)
   Genes: PP_4038

16. 5,10-Methylenetetrahydrofolate:dUMP C-methyltransferase (rxn01520_c0), EC 2.1.1.45
   5-10-Methylenetetrahydrofolate + dUMP -> dTMP + Dihydrofolate  (cytosol)
   Genes: PP_5141

17. Thymidylate 5'-phosphohydrolase (rxn01145_c0), EC 3.1.3.35, 3.1.3.5
   H2O + dTMP -> Phosphate + Thymidine  (cytosol)
   Genes: PP_2531 and PP_1414

18. ATP:dTMP phosphotransferase (rxn01513_c0), EC 2.7.4.12, 2.7.4.13, 2.7.4.9
   ATP + H+ + dTMP <-> ADP + dTDP  (cytosol)
   Genes: PP_3363

19. ATP:dTDP phosphotransferase (rxn01512_c0), EC 2.7.4.6
   ATP + dTDP <-> ADP + TTP  (cytosol)
   Genes: PP_0849

20. ATP:dCMP phosphotransferase (rxn01219_c0), EC 2.7.4.14, 2.7.4.25
   ATP + H+ + dCMP <-> ADP + dCDP  (cytosol)
   Genes: PP_1771

21. NADPH:oxidized-thioredoxin oxidoreductase (rxn05289_c0), EC 1.6.4.5, 1.8.1.9
   NADPH + H+ + trdox <-> NADP + trdrd  (cytosol)
   Genes: PP_4574 and PP_0786

22. 2'-Deoxyuridine 5'-diphosphate:oxidized-thioredoxin 2'-oxidoreductase (rxn06075_c0), EC 1.17.4.1
   UDP + trdrd -> H2O + dUDP + trdox  (cytosol)
   Genes: PP_1177 or PP_1179

23. ATP:CDP phosphotransferase (rxn00409_c0), EC 2.7.4.6
   ATP + CDP <-> ADP + CTP  (cytosol)
   Genes: PP_0849

24. UTP:ammonia ligase(ADP-forming) (rxn00410_c0), EC 6.3.4.2
   ATP + NH3 + UTP <-> ADP + Phosphate + CTP + 2 H+  (cytosol)
   Genes: PP_1610

25. CTP aminohydrolase (rxn00407_c0), EC 3.5.4.13
   H2O + CTP + H+ -> NH3 + UTP  (cytosol)
   Genes: PP_1100

26. UTP:L-glutamine amido-ligase (ADP-forming) (rxn00412_c0), EC 6.3.4.2
   H2O + ATP + L-Glutamine + UTP -> ADP + Phosphate + L-Glutamate + CTP + 2 H+  (cytosol)
   Genes: PP_1610

27. ATP:UDP phosphotransferase (rxn00117_c0), EC 2.7.4.6
   ATP + UDP <-> ADP + UTP  (cytosol)
   Genes: PP_0849

28. 2'-Deoxycytidine 5'-monophosphate phosphohydrolase (rxn01218_c0), EC 3.1.3.-, 3.1.3.5
   H2O + dCMP -> Phosphate + Deoxycytidine  (cytosol)
   Genes: PP_2531 and PP_1414

29. Cytosine aminohydrolase (rxn00717_c0), EC 3.5.4.1
   H2O + H+ + Cytosine -> NH3 + Uracil  (cytosol)
   Genes: PP_3189

30. Orotidine-5'-phosphate:diphosphate phospho-alpha-D-ribosyl-transferase (rxn01362_c0), EC 2.4.2.10
   PRPP + Orotate -> PPi + H+ + Orotidylic acid  (cytosol)
   Genes: PP_5291

31. orotidine-5'-phosphate carboxy-lyase (UMP-forming) (rxn00710_c0), EC 4.1.1.23
   H+ + Orotidylic acid -> CO2 + UMP  (cytosol)
   Genes: PP_1815

32. (S)-Dihydroorotate amidohydrolase (rxn01465_c0), EC 3.5.2.3
   H2O + S-Dihydroorotate <-> H+ + N-Carbamoyl-L-aspartate  (cytosol)
   Genes: PP_4999 and PP_1086

33. Cytidine-5'-monophosphate phosphohydrolase (rxn00363_c0), EC 3.1.3.5, 3.1.3.91
   H2O + CMP -> Phosphate + Cytidine  (cytosol)
   Genes: PP_2531 and PP_1414

34. ITP:cytidine 5'-phosphotransferase (rxn00707_c0), EC 2.7.1.48
   ITP + Cytidine <-> CMP + H+ + IDP  (cytosol)
   Genes: PP_1771

35. 5-Methylcytosine aminohydrolase (rxn01025_c0), EC 3.5.4.1
   H2O + H+ + 5-Methylcytosine -> NH3 + Thymine  (cytosol)
   Genes: PP_3189

36. P1,P4-bis(5'-uridyl)-tetraphosphate uridylohydrolase (rxn00714_c0), EC 3.6.1.17
   H2O + UppppU -> UTP + H+ + UMP  (cytosol)
   Genes: PP_0428

37. hydrogen-carbonate:L-glutamine amido-ligase (ADP-forming, carbamate-phosphorylating) (rxn00414_c0), EC 6.3.5.5
   H2O + 2 ATP + L-Glutamine + H2CO3 -> 2 ADP + Phosphate + L-Glutamate + 2 H+ + Carbamoylphosphate  (cytosol)
   Genes: PP_4723 and PP_4724

38. Carbamoyl-phosphate:L-aspartate carbamoyltransferase (rxn01018_c0), EC 2.1.3.2
   L-Aspartate + Carbamoylphosphate -> Phosphate + H+ + N-Carbamoyl-L-aspartate  (cytosol)
   Genes: PP_4998

39. 5,6-Dihydrouracil amidohydrolase (rxn01626_c0), EC 3.5.2.2
   H2O + Hydrouracil -> H+ + 3-Ureidopropanoate  (cytosol)
   Genes: PP_4036

40. N-Carbamoyl-beta-alanine amidohydrolase (rxn00654_c0), EC 3.5.1.6
   H2O + 2 H+ + 3-Ureidopropanoate -> CO2 + NH3 + beta-Alanine  (cytosol)
   Genes: PP_4034

41. 5,6-Dihydrothymine amidohydrolase (rxn02190_c0), EC 3.5.2.2
   H2O + Dihydrothymine -> H+ + 3-Ureidoisobutyrate  (cytosol)
   Genes: PP_4036

42. 3-Ureidoisobutyrate amidohydrolase (rxn03188_c0), EC 3.5.1.6
   H2O + 2 H+ + 3-Ureidoisobutyrate -> CO2 + NH3 + 3-Aminoisobutanoate  (cytosol)
   Genes: PP_4034

Genes: PP_1771, PP_0849, PP_4034, PP_2531, PP_1414, PP_1815, PP_3189, PP_5291, PP_4999, PP_1086, PP_0788, PP_4710, PP_1191, PP_1994, PP_1731, PP_1906, PP_1409, PP_4778, PP_4496, PP_0623, PP_4997, PP_0746, PP_1610, PP_4998, PP_0428, PP_1100, PP_4723, PP_4724, PP_4036, PP_4038, PP_1177, PP_1179, PP_1620, PP_5158, PP_5286, PP_3363, PP_4574, PP_0786, PP_5141